Nucleotides and nucleic acids in an organism or community that the file does not name
Subsystem of GCF_964249425.1 (pascalaldo/bigg_models_data), a genome-scale metabolic model of an organism or community that the file does not name. It holds 7 reactions and 3 genes.
The model file names no subsystems; reactions are grouped by the subsystem or pathway that their identifiers have in BiGG, VMH, KEGG or MetaCyc, so a group may be only a fragment of its pathway.

- ATP + Deoxycytidine → ADP + DCMP + H+ in the cytosol. Deoxycytidine kinase (EC 2.7.1.145, 2.7.1.213, 2.7.1.74), encoded by CLOINNGCF_964249425_14950.
- GTP + NAD+ → GDP + H+ + NADP+ in the cytosol. NAD kinase  GTP (EC 2.7.1.23), encoded by CLOINNGCF_964249425_09570.
- DATP + NAD+ → DADP + H+ + NADP+ in the cytosol. NAD kinase  dATP (EC 2.7.1.23), encoded by CLOINNGCF_964249425_09570.
- DGTP + NAD+ → DGDP + H+ + NADP+ in the cytosol. NAD kinase  dGTP (EC 2.7.1.23), encoded by CLOINNGCF_964249425_09570.
- DCTP + NAD+ → DCDP + H+ + NADP+ in the cytosol. NAD kinase  dCTP (EC 2.7.1.23), encoded by CLOINNGCF_964249425_09570.
- DTTP + NAD+ → DTDP + H+ + NADP+ in the cytosol. NAD kinase  dTTP (EC 2.7.1.23), encoded by CLOINNGCF_964249425_09570.
- ATP + 2-(Formamido)-N1-(5-phospho-D-ribosyl)acetamidine → ADP + 5-amino-1-(5-phospho-D-ribosyl)imidazole + H+ + Phosphate in the cytosol. Phosphoribosylaminoimidazole synthetase (EC 6.3.3.1), encoded by CLOINNGCF_964249425_09830.